AGORA2 Klebsiella pneumoniae 500 1420: Transport, periplasmatic (part 1 of 3)
Organism: Klebsiella pneumoniae 500 1420
474 reactions.
Reactions are grouped by the subsystem they have in other AGORA2 strains.

reaction | equation | compartment | EC | gene rule | PMID
(S)-propane-1,2-diol diffusion extracellular to periplasm | (S)-propane-1,2-diol [extracellular] ⇌ (S)-propane-1,2-diol [periplasm] | several | - | - | -
S-Propane-1,2-diol facilitated transport, periplasmatic | (S)-propane-1,2-diol [periplasm] ⇌ (S)-propane-1,2-diol [cytoplasm] | several | - | - | -
Propane-1,3-diol diffusion extracellular to periplasm | Propane-1,3-diol [extracellular] ⇌ Propane-1,3-diol [periplasm] | several | - | - | -
1,3-propanediol transporter via diffusion, periplasmatic | Propane-1,3-diol [periplasm] ⇌ Propane-1,3-diol [cytoplasm] | several | - | - | -
1,5-Diaminopentane diffusion extracellular to periplasm | 1,5-Diaminopentane [extracellular] ⇌ 1,5-Diaminopentane [periplasm] | several | - | - | -
Lysine/Cadaverine antiporter, periplasmatic | 1,5-Diaminopentane [cytoplasm] + proton [periplasm] + L-lysine [periplasm] ⇌ 1,5-Diaminopentane [periplasm] + proton [cytoplasm] + L-lysine [cytoplasm] | several | - | - | -
L-lysine reversible transport via proton symport, periplasmatic | proton [periplasm] + L-lysine [periplasm] ⇌ proton [cytoplasm] + L-lysine [cytoplasm] | several | - | - | -
L-lysine transport out via proton antiport (cytoplasm to extracellular), periplasmatic | proton [periplasm] + L-lysine [cytoplasm] → proton [cytoplasm] + L-lysine [periplasm] | several | - | - | -
L-lysine diffusion extracellular to periplasm | L-lysine [extracellular] ⇌ L-lysine [periplasm] | several | - | - | -
L-lysine transport via ABC system, periplasmatic | ATP [cytoplasm] + Water [cytoplasm] + L-lysine [periplasm] → ADP [cytoplasm] + proton [cytoplasm] + L-lysine [cytoplasm] + hydrogenphosphate [cytoplasm] | several | 3.6.3.21 | - | -
1,5-Diaminopentane (cadaverine) export, periplasmatic | 1,5-Diaminopentane [cytoplasm] → 1,5-Diaminopentane [periplasm] | several | - | - | -
meso-2,6-Diaminoheptanedioate diffusion extracellular to periplasm | meso-2,6-Diaminoheptanedioate [extracellular] ⇌ meso-2,6-Diaminoheptanedioate [periplasm] | several | - | - | -
meso-2,6-Diaminoheptanedioate transport via proton symport, reversible, periplasmatic | meso-2,6-Diaminoheptanedioate [periplasm] + proton [periplasm] ⇌ meso-2,6-Diaminoheptanedioate [cytoplasm] + proton [cytoplasm] | several | - | - | -
2-Hydroxyphenylacetate diffusion extracellular to periplasm | 2-Hydroxyphenylacetate [extracellular] ⇌ 2-Hydroxyphenylacetate [periplasm] | several | - | - | -
2-Hydroxyphenylacetate transport in via proton symport reversible, periplasmatic | 2-Hydroxyphenylacetate [periplasm] + proton [periplasm] ⇌ 2-Hydroxyphenylacetate [cytoplasm] + proton [cytoplasm] | several | - | - | -
(3,4-dihydroxyphenyl)acetate diffusion extracellular to periplasm | (3,4-dihydroxyphenyl)acetate [extracellular] ⇌ (3,4-dihydroxyphenyl)acetate [periplasm] | several | - | - | -
(3,4-dihydroxyphenyl)acetate transport in via proton symport reversible, periplasmatic | (3,4-dihydroxyphenyl)acetate [periplasm] + proton [periplasm] ⇌ (3,4-dihydroxyphenyl)acetate [cytoplasm] + proton [cytoplasm] | several | - | - | -
3-Hydroxyphenylacetate diffusion extracellular to periplasm | 3-Hydroxyphenylacetate [extracellular] ⇌ 3-Hydroxyphenylacetate [periplasm] | several | - | - | -
3-Hydroxyphenylacetate transport in via proton symport reversible, periplasmatic | 3-Hydroxyphenylacetate [periplasm] + proton [periplasm] ⇌ 3-Hydroxyphenylacetate [cytoplasm] + proton [cytoplasm] | several | - | - | -
4-Aminobutanoate diffusion extracellular to periplasm | 4-Aminobutanoate [extracellular] ⇌ 4-Aminobutanoate [periplasm] | several | - | - | -
Transport of 4-Aminobutyrate  via Proton Symport, Reversible, periplasmatic | 4-Aminobutanoate [periplasm] + proton [periplasm] ⇌ 4-Aminobutanoate [cytoplasm] + proton [cytoplasm] | several | - | - | -
(4-hydroxyphenyl)acetaldehyde diffusion extracellular to periplasm | (4-hydroxyphenyl)acetaldehyde [extracellular] ⇌ (4-hydroxyphenyl)acetaldehyde [periplasm] | several | - | - | -
(4-hydroxyphenyl)acetaldehyde transport in via proton symport reversible, periplasmatic | (4-hydroxyphenyl)acetaldehyde [periplasm] + proton [periplasm] ⇌ (4-hydroxyphenyl)acetaldehyde [cytoplasm] + proton [cytoplasm] | several | - | - | -
5-aminosalicylic acid (Mesalamine) diffusion extracellular to periplasm | 5-Aminosalicylic Acid (Mesalamine) [extracellular] ⇌ 5-Aminosalicylic Acid (Mesalamine) [periplasm] | several | - | - | -
5-aminosalicylic acid permease, periplasmatic | 5-Aminosalicylic Acid (Mesalamine) [periplasm] ⇌ 5-Aminosalicylic Acid (Mesalamine) [cytoplasm] | several | - | - | -
5-Fluorouracil diffusion extracellular to periplasm | 5-Fluorouracil [extracellular] ⇌ 5-Fluorouracil [periplasm] | several | - | - | -
5-Fluorouracil transport via Faciliated Diffusion, periplasmatic | 5-Fluorouracil [periplasm] ⇌ 5-Fluorouracil [cytoplasm] | several | - | - | -
7-Aminoclonazepam diffusion extracellular to periplasm | 7-Aminoclonazepam [extracellular] ⇌ 7-Aminoclonazepam [periplasm] | several | - | - | -
L-arabinitol diffusion extracellular to periplasm | L-arabinitol [extracellular] ⇌ L-arabinitol [periplasm] | several | - | - | -
L-Arabitol Transport in via Proton Symporter, periplasmatic | L-arabinitol [periplasm] + proton [periplasm] ⇌ L-arabinitol [cytoplasm] + proton [cytoplasm] | several | - | - | -
N-Acetyl-5-Aminosalicylic Acid permease, periplasmatic | N-Acetyl-5-Aminosalicylic Acid [cytoplasm] ⇌ N-Acetyl-5-Aminosalicylic Acid [periplasm] | several | - | - | -
N-Acetyl-5-Aminosalicylic Acid diffusion extracellular to periplasm | N-Acetyl-5-Aminosalicylic Acid [extracellular] ⇌ N-Acetyl-5-Aminosalicylic Acid [periplasm] | several | - | - | -
acetaldehyde diffusion extracellular to periplasm | Acetaldehyde [extracellular] ⇌ Acetaldehyde [periplasm] | several | - | - | -
Acetaldehyde Reversible Transport, periplasmatic | Acetaldehyde [periplasm] ⇌ Acetaldehyde [cytoplasm] | several | - | - | -
N-acetyl-D-glucosamine diffusion extracellular to periplasm | N-acetyl-D-glucosamine [extracellular] ⇌ N-acetyl-D-glucosamine [periplasm] | several | - | - | -
N-Acetyl-D-glucosamine transport via PEP:Pyr PTS, periplasmatic | N-acetyl-D-glucosamine [periplasm] + Phosphoenolpyruvate [cytoplasm] → N-acetyl-D-glucosamine 6-phosphate(2-) [cytoplasm] + Pyruvate [cytoplasm] | several | - | - | -
N-Acetylisoniazid permease, periplasmatic | N-Acetylisoniazid [cytoplasm] ⇌ N-Acetylisoniazid [periplasm] | several | - | - | -
N-Acetylisoniazid diffusion extracellular to periplasm | N-Acetylisoniazid [extracellular] ⇌ N-Acetylisoniazid [periplasm] | several | - | - | -
(R)-Acetoin diffusion extracellular to periplasm | (R)-Acetoin [extracellular] ⇌ (R)-Acetoin [periplasm] | several | - | - | -
R acetoin diffusion, periplasmatic | (R)-Acetoin [periplasm] ⇌ (R)-Acetoin [cytoplasm] | several | - | - | -
acetate diffusion extracellular to periplasm | Acetate [extracellular] ⇌ Acetate [periplasm] | several | - | - | -
acetate transporter, periplasmatic | Acetate [periplasm] ⇌ Acetate [cytoplasm] | several | - | - | -
Adenosine diffusion extracellular to periplasm | Adenosine [extracellular] ⇌ Adenosine [periplasm] | several | - | - | -
Adenosine Transport Cnt3, periplasmatic | Adenosine [periplasm] + proton [periplasm] ⇌ Adenosine [cytoplasm] + proton [cytoplasm] | several | - | - | -
Adenosylcobalamin diffusion extracellular to periplasm | Adenosylcobalamin [extracellular] ⇌ Adenosylcobalamin [periplasm] | several | - | - | -
Adenosylcobalamin transport via ABC system, periplasmatic | Adenosylcobalamin [periplasm] + ATP [cytoplasm] + Water [cytoplasm] → Adenosylcobalamin [cytoplasm] + ADP [cytoplasm] + proton [cytoplasm] + hydrogenphosphate [cytoplasm] | several | - | - | -
Release of B12 by SIMPle Diffusion, periplasmatic | Adenosylcobalamin [cytoplasm] → Adenosylcobalamin [periplasm] | several | - | - | -
2-Oxoglutarate diffusion extracellular to periplasm | 2-Oxoglutarate [extracellular] ⇌ 2-Oxoglutarate [periplasm] | several | - | - | -
2-oxoglutarate reversible transport via symport, periplasmatic | 2-Oxoglutarate [periplasm] + proton [periplasm] ⇌ 2-Oxoglutarate [cytoplasm] + proton [cytoplasm] | several | - | - | -
L-alanyl-L-aspartate diffusion extracellular to periplasm | L-alanyl-L-aspartate [extracellular] ⇌ L-alanyl-L-aspartate [periplasm] | several | - | - | -
L-alanyl-L-aspartate transport via ABC system, periplasmatic | L-alanyl-L-aspartate [periplasm] + ATP [cytoplasm] + Water [cytoplasm] → ADP [cytoplasm] + L-alanyl-L-aspartate [cytoplasm] + proton [cytoplasm] + hydrogenphosphate [cytoplasm] | several | - | - | -
L-alanyl-L-glutamine diffusion extracellular to periplasm | L-alanyl-L-glutamine [extracellular] ⇌ L-alanyl-L-glutamine [periplasm] | several | - | - | -
L-alanyl-L-glutamine transport via ABC system, periplasmatic | L-alanyl-L-glutamine [periplasm] + ATP [cytoplasm] + Water [cytoplasm] → ADP [cytoplasm] + L-alanyl-L-glutamine [cytoplasm] + proton [cytoplasm] + hydrogenphosphate [cytoplasm] | several | - | - | -
L-alanyl-L-glutamate diffusion extracellular to periplasm | L-alanyl-L-glutamate [extracellular] ⇌ L-alanyl-L-glutamate [periplasm] | several | - | - | -
L-alanyl-L-glutamate transport via ABC system, periplasmatic | L-alanyl-L-glutamate [periplasm] + ATP [cytoplasm] + Water [cytoplasm] → ADP [cytoplasm] + L-alanyl-L-glutamate [cytoplasm] + proton [cytoplasm] + hydrogenphosphate [cytoplasm] | several | - | - | -
L-alanylglycine diffusion extracellular to periplasm | L-alanylglycine [extracellular] ⇌ L-alanylglycine [periplasm] | several | - | - | -
L-alanylglycine transport via ABC system, periplasmatic | L-alanylglycine [periplasm] + ATP [cytoplasm] + Water [cytoplasm] → ADP [cytoplasm] + L-alanylglycine [cytoplasm] + proton [cytoplasm] + hydrogenphosphate [cytoplasm] | several | - | - | -
L-alanyl-L-histidine diffusion extracellular to periplasm | L-alanyl-L-histidine [extracellular] ⇌ L-alanyl-L-histidine [periplasm] | several | - | - | -
L-alanyl-L-histidine transport via ABC system, periplasmatic | L-alanyl-L-histidine [periplasm] + ATP [cytoplasm] + Water [cytoplasm] → ADP [cytoplasm] + L-alanyl-L-histidine [cytoplasm] + proton [cytoplasm] + hydrogenphosphate [cytoplasm] | several | - | - | -
L-alanyl-L-leucine diffusion extracellular to periplasm | L-alanyl-L-leucine [extracellular] ⇌ L-alanyl-L-leucine [periplasm] | several | - | - | -
L-alanyl-L-leucine transport via ABC system, periplasmatic | L-alanyl-L-leucine [periplasm] + ATP [cytoplasm] + Water [cytoplasm] → ADP [cytoplasm] + L-alanyl-L-leucine [cytoplasm] + proton [cytoplasm] + hydrogenphosphate [cytoplasm] | several | - | - | -
L-alanyl-L-threonine diffusion extracellular to periplasm | L-alanyl-L-threonine [extracellular] ⇌ L-alanyl-L-threonine [periplasm] | several | - | - | -
L-alanyl-L-threonine transport via ABC system, periplasmatic | L-alanyl-L-threonine [periplasm] + ATP [cytoplasm] + Water [cytoplasm] → ADP [cytoplasm] + L-alanyl-L-threonine [cytoplasm] + proton [cytoplasm] + hydrogenphosphate [cytoplasm] | several | - | - | -
D-alanine diffusion extracellular to periplasm | D-alanine [extracellular] ⇌ D-alanine [periplasm] | several | - | - | -
D-Alanine Transport via Proton Symport, periplasmatic | D-alanine [periplasm] + proton [periplasm] ⇌ D-alanine [cytoplasm] + proton [cytoplasm] | several | - | - | -
L-alanine diffusion extracellular to periplasm | L-alanine [extracellular] ⇌ L-alanine [periplasm] | several | - | - | -
L-Alanine Reversible Transport via Proton Symport, periplasmatic | L-alanine [periplasm] + proton [periplasm] ⇌ L-alanine [cytoplasm] + proton [cytoplasm] | several | - | - | -
Allantoin diffusion extracellular to periplasm | Allantoin [extracellular] ⇌ Allantoin [periplasm] | several | - | - | -
Allatoin transport in via proton symport, periplasmatic | Allantoin [periplasm] + proton [periplasm] ⇌ Allantoin [cytoplasm] + proton [cytoplasm] | several | - | - | -
7-Amino Nitrozepam diffusion extracellular to periplasm | 7-Amino Nitrozepam [extracellular] ⇌ 7-Amino Nitrozepam [periplasm] | several | - | - | -
Arabinotriose diffusion extracellular to periplasm | Arabinotriose [extracellular] ⇌ Arabinotriose [periplasm] | several | - | - | -
L-arabinose diffusion extracellular to periplasm | L-arabinose [extracellular] ⇌ L-arabinose [periplasm] | several | - | - | -
L-arabinose transport via ABC system, periplasmatic | L-arabinose [periplasm] + ATP [cytoplasm] + Water [cytoplasm] → ADP [cytoplasm] + L-arabinose [cytoplasm] + proton [cytoplasm] + hydrogenphosphate [cytoplasm] | several | 3.6.3.17 | - | -
Arbutin diffusion extracellular to periplasm | Arbutin [extracellular] ⇌ Arbutin [periplasm] | several | - | - | -
arbutin transport via PEP:Pyr PTS, periplasmatic | Arbutin [periplasm] + Phosphoenolpyruvate [cytoplasm] → Arbutin 6-phosphate [cytoplasm] + Pyruvate [cytoplasm] | several | - | - | -
L-arginine diffusion extracellular to periplasm | L-arginine [extracellular] ⇌ L-arginine [periplasm] | several | - | - | -
L-arginine transport via ABC system, periplasmatic | L-arginine [periplasm] + ATP [cytoplasm] + Water [cytoplasm] → ADP [cytoplasm] + L-arginine [cytoplasm] + proton [cytoplasm] + hydrogenphosphate [cytoplasm] | several | 3.6.3.21 | - | -
Y+Lat2 Utilized Transport, periplasmatic | L-arginine [periplasm] + Ornithine [cytoplasm] ⇌ L-arginine [cytoplasm] + Ornithine [periplasm] | several | - | - | -
ornithine transport via ABC system, periplasmatic | ATP [cytoplasm] + Water [cytoplasm] + Ornithine [periplasm] → ADP [cytoplasm] + proton [cytoplasm] + Ornithine [cytoplasm] + hydrogenphosphate [cytoplasm] | several | 3.6.3.21 | - | -
Ornithine diffusion extracellular to periplasm | Ornithine [extracellular] ⇌ Ornithine [periplasm] | several | - | - | -
arsenite diffusion extracellular to periplasm | arsenite [extracellular] ⇌ arsenite [periplasm] | several | - | - | -
arsenite transport via diffusion, periplasmatic | arsenite [periplasm] ⇌ arsenite [cytoplasm] | several | - | - | -
arsenate diffusion extracellular to periplasm | arsenate [extracellular] ⇌ arsenate [periplasm] | several | - | - | -
Arsenate transport via permease, periplasmatic | arsenate [periplasm] ⇌ arsenate [cytoplasm] | several | - | - | -
L-aspartate diffusion extracellular to periplasm | L-aspartate [extracellular] ⇌ L-aspartate [periplasm] | several | - | - | -
L-aspartate transport via ABC system, periplasmatic | L-aspartate [periplasm] + ATP [cytoplasm] + Water [cytoplasm] → ADP [cytoplasm] + L-aspartate [cytoplasm] + proton [cytoplasm] + hydrogenphosphate [cytoplasm] | several | 3.6.3.21 | - | -
Aspartate transport via proton symport (2 H) irreversible, periplasmatic | L-aspartate [periplasm] + 2 proton [periplasm] → L-aspartate [cytoplasm] + 2 proton [cytoplasm] | several | - | - | -
L-asparate transport via proton symport (3 H), periplasmatic | L-aspartate [periplasm] + 3 proton [periplasm] → L-aspartate [cytoplasm] + 3 proton [cytoplasm] | several | - | - | -
(R)-3-hydroxybutyrate diffusion extracellular to periplasm | (R)-3-hydroxybutyrate [extracellular] ⇌ (R)-3-hydroxybutyrate [periplasm] | several | - | - | -
Transport of (R)-3-hydroxybutanoate [extraorganism-cytosol](passive), periplasmatic | (R)-3-hydroxybutyrate [periplasm] ⇌ (R)-3-hydroxybutyrate [cytoplasm] | several | - | - | -
R 2 3 Butanediol diffusion extracellular to periplasm | R R 2 3 Butanediol [extracellular] ⇌ R R 2 3 Butanediol [periplasm] | several | - | - | -
R R butanediol transport inout via diffusion reversible, periplasmatic | R R 2 3 Butanediol [cytoplasm] ⇌ R R 2 3 Butanediol [periplasm] | several | - | - | -
butanesulfonate diffusion extracellular to periplasm | butanesulfonate [extracellular] ⇌ butanesulfonate [periplasm] | several | - | - | -
butanesulfonate transport via ABC system, periplasmatic | ATP [cytoplasm] + butanesulfonate [periplasm] + Water [cytoplasm] → ADP [cytoplasm] + butanesulfonate [cytoplasm] + proton [cytoplasm] + hydrogenphosphate [cytoplasm] | several | - | - | -
Benzamide transport via proton symport, periplasm | Benzamide [periplasm] + proton [periplasm] ⇌ Benzamide [cytoplasm] + proton [cytoplasm] | several | - | - | -
beta-glucuronidase reaction product export Benzoate, periplasmatic | benzoate [cytoplasm] → benzoate [periplasm] | several | - | - | -
benzoate diffusion extracellular to periplasm | benzoate [extracellular] ⇌ benzoate [periplasm] | several | - | - | -
chenodeoxycholate diffusion extracellular to periplasm | chenodeoxycholate [extracellular] ⇌ chenodeoxycholate [periplasm] | several | - | - | -
calcium(2+) diffusion extracellular to periplasm | calcium(2+) [extracellular] ⇌ calcium(2+) [periplasm] | several | 3.6.3.8 | - | -
Calcium transport via proton antiport, irreversible, periplasmatic | calcium(2+) [periplasm] + proton [cytoplasm] → calcium(2+) [cytoplasm] + proton [periplasm] | several | - | - | -
Cob(I)alamin diffusion extracellular to periplasm | Cob(I)alamin [extracellular] ⇌ Cob(I)alamin [periplasm] | several | - | - | -
Cob(1)alamin transport via ABC system, periplasmatic | ATP [cytoplasm] + Cob(I)alamin [periplasm] + Water [cytoplasm] → ADP [cytoplasm] + Cob(I)alamin [cytoplasm] + proton [cytoplasm] + hydrogenphosphate [cytoplasm] | several | 3.6.3.33 | - | -
Cobalamin secretion, periplasmatic | Cob(I)alamin [cytoplasm] → Cob(I)alamin [periplasm] | several | - | - | -
Cob(II)alamin diffusion extracellular to periplasm | Cob(II)alamin [extracellular] ⇌ Cob(II)alamin [periplasm] | several | - | - | -
Cob(II)alamin transport via ABC system, periplasmatic | ATP [cytoplasm] + Cob(II)alamin [periplasm] + Water [cytoplasm] → ADP [cytoplasm] + Cob(II)alamin [cytoplasm] + proton [cytoplasm] + hydrogenphosphate [cytoplasm] | several | - | - | -
cadmium transport out via ABC system, periplasmatic | ATP [cytoplasm] + Cadmium [cytoplasm] + Water [cytoplasm] → ADP [cytoplasm] + Cadmium [periplasm] + proton [cytoplasm] + hydrogenphosphate [cytoplasm] | several | - | - | -
Cadmium diffusion extracellular to periplasm | Cadmium [extracellular] ⇌ Cadmium [periplasm] | several | - | - | -
cellobiose diffusion extracellular to periplasm | cellobiose [extracellular] ⇌ cellobiose [periplasm] | several | - | - | -
cellobiose transport via PEPPyr PTS, periplasmatic | cellobiose [periplasm] + Phosphoenolpyruvate [cytoplasm] → 6-Phospho-beta-D-glucosyl-(1,4)-D-glucose [cytoplasm] + Pyruvate [cytoplasm] | several | - | - | -
L-cysteinylglycine diffusion extracellular to periplasm | L-cysteinylglycine [extracellular] ⇌ L-cysteinylglycine [periplasm] | several | - | - | -
L-cysteinylglycine transport via ABC system, periplasmatic | ATP [cytoplasm] + L-cysteinylglycine [periplasm] + Water [cytoplasm] → ADP [cytoplasm] + L-cysteinylglycine [cytoplasm] + proton [cytoplasm] + hydrogenphosphate [cytoplasm] | several | - | - | -
Chloramphenicol diffusion extracellular to periplasm | Chloramphenicol [extracellular] ⇌ Chloramphenicol [periplasm] | several | - | - | -
Cholate diffusion extracellular to periplasm | Cholate [extracellular] ⇌ Cholate [periplasm] | several | - | - | -
Choline diffusion extracellular to periplasm | Choline [extracellular] ⇌ Choline [periplasm] | several | - | - | -
choline transport via proton symport, reversible, periplasmatic | Choline [periplasm] + proton [periplasm] ⇌ Choline [cytoplasm] + proton [cytoplasm] | several | - | - | -
Citrate diffusion extracellular to periplasm | Citrate [extracellular] ⇌ Citrate [periplasm] | several | - | - | -
citrate transport in via proton symport, periplasmatic | Citrate [periplasm] + proton [periplasm] → Citrate [cytoplasm] + proton [cytoplasm] | several | - | - | -
iron (III) dicitrate transport via ABC system, periplasmatic | ATP [cytoplasm] + 2 Citrate [periplasm] + Fe3+ [periplasm] + Water [cytoplasm] → ADP [cytoplasm] + 2 Citrate [cytoplasm] + Fe3+ [cytoplasm] + proton [cytoplasm] + hydrogenphosphate [cytoplasm] | several | - | - | -
Chloride diffusion extracellular to periplasm | Chloride [extracellular] ⇌ Chloride [periplasm] | several | - | - | -
Major Facilitator(MFS) TCDB:2.A.1.14.6, periplasmatic | Chloride [periplasm] ⇌ Chloride [cytoplasm] | several | - | - | -
carbon dioxide diffusion extracellular to periplasm | Carbon dioxide [extracellular] ⇌ Carbon dioxide [periplasm] | several | - | - | -
CO2 Transporter via Diffusion, periplasmatic | Carbon dioxide [periplasm] ⇌ Carbon dioxide [cytoplasm] | several | - | - | -
Co2+ diffusion extracellular to periplasm | Co2+ [extracellular] ⇌ Co2+ [periplasm] | several | - | - | -
cobalt transport in/out via permease (no H+), periplasmatic | Co2+ [cytoplasm] ⇌ Co2+ [periplasm] | several | - | - | -
cytosine diffusion extracellular to periplasm | cytosine [extracellular] ⇌ cytosine [periplasm] | several | - | - | -
cytosine transport in via proton symport, periplasmatic | cytosine [periplasm] + proton [periplasm] → cytosine [cytoplasm] + proton [cytoplasm] | several | - | - | -
Cu2+ diffusion extracellular to periplasm | Cu2+ [extracellular] ⇌ Cu2+ [periplasm] | several | - | - | -
Copper transport via ABC system, periplasmatic | ATP [cytoplasm] + Cu2+ [periplasm] + Water [cytoplasm] → ADP [cytoplasm] + Cu2+ [cytoplasm] + proton [cytoplasm] + hydrogenphosphate [cytoplasm] | several | - | - | -
Copper export via ATPase, periplasmatic | ATP [cytoplasm] + Cu2+ [cytoplasm] + Water [cytoplasm] → ADP [cytoplasm] + Cu2+ [periplasm] + proton [cytoplasm] + hydrogenphosphate [cytoplasm] | several | - | - | -
Cytidine diffusion extracellular to periplasm | Cytidine [extracellular] ⇌ Cytidine [periplasm] | several | - | - | -
Cytidine Transport in via Proton Symport, Reversible, periplasmatic | Cytidine [periplasm] + proton [periplasm] ⇌ Cytidine [cytoplasm] + proton [cytoplasm] | several | - | - | -
Clonazepam diffusion extracellular to periplasm | Clonazepam [extracellular] ⇌ Clonazepam [periplasm] | several | - | - | -
diacetyl transport out via proton antiport, periplasmatic | Diacetyl [cytoplasm] + proton [periplasm] → Diacetyl [periplasm] + proton [cytoplasm] | several | - | - | -
Diacetyl diffusion extracellular to periplasm | Diacetyl [extracellular] ⇌ Diacetyl [periplasm] | several | - | - | -
2-deoxyadenosine diffusion extracellular to periplasm | 2-deoxyadenosine [extracellular] ⇌ 2-deoxyadenosine [periplasm] | several | - | - | -
deoxyadenosine transport in via proton symport reversible, periplasmatic | 2-deoxyadenosine [periplasm] + proton [periplasm] ⇌ 2-deoxyadenosine [cytoplasm] + proton [cytoplasm] | several | - | - | -
deoxycholic acid diffusion extracellular to periplasm | deoxycholic acid [extracellular] ⇌ deoxycholic acid [periplasm] | several | - | - | -
Deoxycytidine diffusion extracellular to periplasm | Deoxycytidine [extracellular] ⇌ Deoxycytidine [periplasm] | several | - | - | -
deoxycytidine transport in via proton symport reversible, periplasmatic | Deoxycytidine [periplasm] + proton [periplasm] ⇌ Deoxycytidine [cytoplasm] + proton [cytoplasm] | several | - | - | -
Gemcitabine diffusion extracellular to periplasm | Gemcitabine [extracellular] ⇌ Gemcitabine [periplasm] | several | - | - | -
Cytidine Deaminase (Gemcitabine), periplasmatic | Gemcitabine + Water + proton → 2,2-Difluorodeoxyuridine + Ammonium | periplasm | - | - | -
2,2-Difluorodeoxyuridine diffusion extracellular to periplasm | 2,2-Difluorodeoxyuridine [extracellular] ⇌ 2,2-Difluorodeoxyuridine [periplasm] | several | - | - | -
glycochenodeoxycholate diffusion extracellular to periplasm | glycochenodeoxycholate [extracellular] ⇌ glycochenodeoxycholate [periplasm] | several | - | - | -
Deoxyguanosine diffusion extracellular to periplasm | Deoxyguanosine [extracellular] ⇌ Deoxyguanosine [periplasm] | several | - | - | -
deoxyguanosine transport in via proton symport, periplasmatic | Deoxyguanosine [periplasm] + proton [periplasm] → Deoxyguanosine [cytoplasm] + proton [cytoplasm] | several | - | - | -
2,3-dihydroxicinnamic acid diffusion extracellular to periplasm | 2,3-dihydroxicinnamic acid [extracellular] ⇌ 2,3-dihydroxicinnamic acid [periplasm] | several | - | - | -
2,3-dihydroxicinnamic acid transport in via proton symport reversible, periplasmatic | 2,3-dihydroxicinnamic acid [periplasm] + proton [periplasm] ⇌ 2,3-dihydroxicinnamic acid [cytoplasm] + proton [cytoplasm] | several | - | - | -
3-(2,3-Dihydroxyphenyl)propanoate diffusion extracellular to periplasm | 3-(2,3-Dihydroxyphenyl)propanoate [extracellular] ⇌ 3-(2,3-Dihydroxyphenyl)propanoate [periplasm] | several | - | - | -
3-(2,3-Dihydroxyphenyl)propanoate transport in via proton symport reversible, periplasmatic | 3-(2,3-Dihydroxyphenyl)propanoate [periplasm] + proton [periplasm] ⇌ 3-(2,3-Dihydroxyphenyl)propanoate [cytoplasm] + proton [cytoplasm] | several | - | - | -
Deoxyinosine diffusion extracellular to periplasm | Deoxyinosine [extracellular] ⇌ Deoxyinosine [periplasm] | several | - | - | -
deoxyinosine transport in via proton symport, periplasmatic | Deoxyinosine [periplasm] + proton [periplasm] → Deoxyinosine [cytoplasm] + proton [cytoplasm] | several | - | - | -
2-deoxy-D-ribose diffusion extracellular to periplasm | 2-deoxy-D-ribose [extracellular] ⇌ 2-deoxy-D-ribose [periplasm] | several | - | - | -
Deoxyribose transport via ABC system, periplasmatic | ATP [cytoplasm] + 2-deoxy-D-ribose [periplasm] + Water [cytoplasm] → ADP [cytoplasm] + 2-deoxy-D-ribose [cytoplasm] + proton [cytoplasm] + hydrogenphosphate [cytoplasm] | several | - | - | -
Deoxyuridine diffusion extracellular to periplasm | Deoxyuridine [extracellular] ⇌ Deoxyuridine [periplasm] | several | - | - | -
deoxyuridine transport in via proton symport, periplasmatic | Deoxyuridine [periplasm] + proton [periplasm] → Deoxyuridine [cytoplasm] + proton [cytoplasm] | several | - | - | -
etha[c] diffusion extracellular to periplasm | Ethanolamine [extracellular] ⇌ Ethanolamine [periplasm] | several | - | - | -
Ethanolamine transport in via proton symport, periplasmatic | Ethanolamine [periplasm] + proton [periplasm] → Ethanolamine [cytoplasm] + proton [cytoplasm] | several | - | - | -
ethanesulfonate diffusion extracellular to periplasm | ethanesulfonate [extracellular] ⇌ ethanesulfonate [periplasm] | several | - | - | -
ethanesulfonate transport via ABC system, periplasmatic | ATP [cytoplasm] + ethanesulfonate [periplasm] + Water [cytoplasm] → ADP [cytoplasm] + ethanesulfonate [cytoplasm] + proton [cytoplasm] + hydrogenphosphate [cytoplasm] | several | - | - | -